One subsystem of filtered-Reactions.tbl (DriesClose/Validation-PaRMMoSaHN), a genome-scale metabolic model of an organism or community that the file does not name: 13 reactions and 2 genes.

- H+ + NADPH + Progesterone → NADP + 5alpha-Pregnane-3,20-dione in the cytosol. 5alpha-pregnane-3,20-dione:NADP+ 5-oxidoreductase (EC 1.3.1.22, 1.3.1.4, 1.3.1.30), encoded by KDHFCO_06800.
- H+ + NADPH + 5alpha-Pregnane-3,20-dione ⇌ NADP + 3-alpha-OH DHP in the cytosol. 3alpha-hydroxy-5alpha-pregnan-20-one:NADP+ 3-oxidoreductase(A-specific) (EC 1.1.1.213), encoded by KDHFCO_01455.
- NAD + Androsterone ⇌ H+ + NADH + Androstanedione in the cytosol. Androsterone:NAD+ oxidoreductase (EC 1.1.1.213), encoded by KDHFCO_01455.
- NADP + Androsterone ⇌ H+ + NADPH + Androstanedione in the cytosol. Androsterone:NADP+ oxidoreductase (EC 1.1.1.213), encoded by KDHFCO_01455.
- H+ + NADPH + Cholestenone → NADP + 5alpha-Cholestan-3-one in the cytosol. 5alpha-cholestan-3-one:NADP+ delta4-oxidoreductase (EC 1.3.1.22, 1.3.1.4, 1.3.1.30), encoded by KDHFCO_06800.
- H+ + NADPH + Cortisone → NADP + 4,5alpha-Dihydrocortisone in the cytosol. 4,5alpha-dihydrocortisone:NADP+ delta4-oxidoreductase (EC 1.3.1.22, 1.3.1.4, 1.3.1.30), encoded by KDHFCO_06800.
- NAD + 5beta-Cholestane-3alpha,7alpha-diol ⇌ H+ + NADH + 7alpha-Hydroxy-5beta-cholestan-3-one in the cytosol. 3alpha,7alpha-Dihydroxy-5beta-cholestane:NAD+ oxidoreductase (B-specific) (EC 1.1.1.213), encoded by KDHFCO_01455.
- NADP + 5beta-Cholestane-3alpha,7alpha-diol ⇌ H+ + NADPH + 7alpha-Hydroxy-5beta-cholestan-3-one in the cytosol. 3alpha,7alpha-Dihydroxy-5beta-cholestane:NADP+ oxidoreductase (B-specific) (EC 1.1.1.213), encoded by KDHFCO_01455.
- NAD + 3alpha,7alpha,12alpha-Trihydroxycoprostane ⇌ H+ + NADH + 7alpha,12alpha-Dihydroxy-5beta-cholestan-3-one in the cytosol. 3alpha,7alpha,12alpha-Trihydroxy-5beta-cholestane:NAD+ oxidoreductase (B-specific) (EC 1.1.1.213), encoded by KDHFCO_01455.
- NADP + 3alpha,7alpha,12alpha-Trihydroxycoprostane ⇌ H+ + NADPH + 7alpha,12alpha-Dihydroxy-5beta-cholestan-3-one in the cytosol. 3alpha,7alpha,12alpha-Trihydroxy-5beta-cholestane:NADP+ oxidoreductase (B-specific) (EC 1.1.1.213), encoded by KDHFCO_01455.
- H+ + NADPH + DOC → NADP + Allopregnane-21-ol-3,20-dione in the cytosol. 5alpha-Dihydrodeoxycorticosterone:NADP+ 5-oxidoreductase (EC 1.3.1.22, 1.3.1.4, 1.3.1.30), encoded by KDHFCO_06800.
- H+ + NADPH + Allopregnane-21-ol-3,20-dione ⇌ NADP + 5-alpha-THDOC in the cytosol. 3alpha,21-dihydroxy-5alpha-pregnan-20-one:NADP+ 3-oxidoreductase(A-specific) (EC 1.1.1.213), encoded by KDHFCO_01455.
- H+ + NADPH + Allopregnan-20alpha-ol-3-one ⇌ NADP + Allopregnane-3alpha,20alpha-diol in the cytosol. 5alpha-pregnane-3alpha,20alpha-diol:NADP+ oxidoreductase(A-specific) (EC 1.1.1.213), encoded by KDHFCO_01455.

Subsystem: backdoor pathway of androgen biosynthesis